One subsystem of AGORA2 Escherichia coli FRIK2001, a genome-scale metabolic model of Escherichia coli FRIK2001, version 2.01: 18 reactions and 29 genes.

reaction | equation | compartment | EC | gene rule | PMID
N-Acetylneuraminate lyase | N-acetylneuraminate => N-acetyl-D-mannosamine + Pyruvate | cytosol | 4.1.3.3 | (WP_000224714.1 or BD69_RS23840) or (WP_000224714.1 or BD69_RS23840) | -
N-Acetyl-D-Mannosamine Kinase | N-acetyl-D-mannosamine + ATP => N-acetyl-D-mannosamine 6-phosphate(2-) + ADP + H+ | cytosol | 2.7.1.60 | WP_000209030.1 or BD69_RS23825 | -
N-acetylmannosamine 6-phosphate epimerase | N-acetyl-D-mannosamine 6-phosphate(2-) <=> N-acetyl-D-glucosamine 6-phosphate(2-) | cytosol | 5.1.3.9 | WP_001301938.1 or BD69_RS23830 | -
Phosphoacetylglucosamine Mutase | N-acetyl-D-glucosamine 6-phosphate(2-) <=> N-Acetyl-D-glucosamine 1-phosphate | cytosol | 5.4.2.3 | BD69_RS02255 or WP_000816471.1 | -
UDP-N-Acetylglucosamine Diphosphorylase | N-Acetyl-D-glucosamine 1-phosphate + H+ + UTP => Diphosphate + UDP-N-acetyl-alpha-D-glucosamine(2-) | cytosol | 2.7.7.23 | 1005479.3.5156_5_4.peg | -
UDP-N-acetylglucosamine 2-epimerase | UDP-N-acetyl-alpha-D-glucosamine(2-) <=> UDP-N-acetyl-D-mannosamine | cytosol | 5.1.3.14 | BD69_RS27105 | -
UDP-N-acetyl-D-mannosamine oxidoreductase | H2O + 2 NAD+ + UDP-N-acetyl-D-mannosamine => 3 H+ + 2 NADH + UDP-N-acetyl-D-mannosaminouronate | cytosol | 1.1.1.336 | BD69_RS27110 or WP_000006621.1 | -
UDP-N-acetyl-D-glucosamine 2-epimerase (Hydrolysis) | H2O + UDP-N-acetyl-alpha-D-glucosamine(2-) <=> N-acetyl-D-mannosamine + H+ + UDP | cytosol | 3.2.1.183, 5.1.3.14, 5.1.3.7 | BD69_RS27105 | -
N-Acetyl-D-mannosamine 6-phosphate hydrolase | N-acetyl-D-mannosamine + phosphate <=> N-acetyl-D-mannosamine 6-phosphate(2-) + H2O | cytosol | - | WP_001302045.1 | -
UDP-N-Acetylglucosamine 4-Epimerase | UDP-N-acetyl-alpha-D-glucosamine(2-) <=> UDP-N-acetyl-D-galactosamine(2-) | cytosol | 5.1.3.7 | BD69_RS06705 or (BD69_RS06705 or WP_001265443.1 or BD69_RS17405) | -
UDP-N-acetylglucosamine acyltransferase | (R)-3-Hydroxytetradecanoyl-[acyl-carrier protein] + UDP-N-acetyl-alpha-D-glucosamine(2-) <=> acyl carrier protein + UDP-3-O-(3-hydroxytetradecanoyl)-N-acetylglucosamine | cytosol | 2.3.1.129 | BD69_RS03300 or WP_000565963.1 | -
UDP-N-acetylglucosamine 1-carboxyvinyltransferase (EC 2.5.1.7) | Phosphoenolpyruvate + UDP-N-acetyl-alpha-D-glucosamine(2-) <=> phosphate + UDP-N-acetyl-3-O-(1-carboxyvinyl)-D-glucosamine | cytosol | 2.5.1.7 | WP_000357265.1 or BD69_RS23690 | -
N-Acetylglucosamine-6-Phosphate Deacetylase | N-acetyl-D-glucosamine 6-phosphate(2-) + H2O => Acetate + D-Glucosamine 6-phosphate | cytosol | 3.5.1.25 | BD69_RS06225 or WP_001301829.1 or WP_000271153.1 | -
Glucosamine-6-Phosphate Deaminase | D-Glucosamine 6-phosphate + H2O => D-Fructose 6-phosphate + Ammonium | cytosol | 3.5.99.6 | WP_001237072.1 or BD69_RS06230 | -
Glutamine-Fructose-6-Phosphate Transaminase | D-Fructose 6-phosphate + L-glutamine => D-Glucosamine 6-phosphate + L-glutamate | cytosol | 2.6.1.16 | 1005479.3.5155.peg | -
Hexosaminidase | N,N-diacetylchitobiose + H2O <=> 2 N-acetyl-D-glucosamine | cytosol | 3.2.1.52 | WP_000529292.1 | -
UDPglucosamine 4-epimerase | UDP-glucosamine <=> UDP-galactosamine | cytosol | - | BD69_RS17405 or WP_001265443.1 or BD69_RS06705 | -
Hexokinase (D-Glucosamine:ATP) | ATP + D-Glucosamine => ADP + D-Glucosamine 6-phosphate + H+ | cytosol | 2.7.1.1, 2.7.1.8 | BD69_RS18425 or WP_001208146.1 | -

Subsystem: Aminosugar metabolism